AGORA2 Enterococcus faecalis B2687: Fructose and mannose metabolism
Organism: Enterococcus faecalis B2687
11 reactions and 9 genes.

1. D-Fructose 1-Phosphate D-Glyceraldehyde-3-Phosphate-Lyase, EC 4.1.2.13
   D-Fructose 1-phosphate <-> Dihydroxyacetone phosphate + D-Glyceraldehyde  (cytosol)
   Genes: SOK_RS12370

2. Rhamnulose-1-phosphate aldolase, EC 4.1.2.19
   L-Rhamnulose 1-phosphate <-> Dihydroxyacetone phosphate + (S)-lactaldehyde  (cytosol)
   Genes: SOK_RS08605

3. Hexokinase (D-Mannose:ATP), EC 2.7.1.1, 2.7.1.7
   ATP + D-Mannose -> ADP + H+ + D-Mannose 6-phosphate  (cytosol)

4. Mannose-6-Phosphate Isomerase, EC 5.3.1.8
   D-Mannose 6-phosphate <-> D-Fructose 6-phosphate  (cytosol)
   Genes: SOK_RS18750

5. mannitol-1-phosphate 5-dehydrogenase, EC 1.1.1.17
   D-Mannitol 1-phosphate + NAD+ <-> D-Fructose 6-phosphate + H+ + NADH  (cytosol)
   Genes: SOK_RS08500

6. sorbitol-6-phosphate dehydrogenase, EC 1.1.1.140
   NAD+ + D-Sorbitol 6-phosphate <-> D-Fructose 6-phosphate + H+ + NADH  (cytosol)
   Genes: SOK_RS05745

7. Phosphomannomutase, EC 5.4.2.8
   D-Mannose 1-phosphate <-> D-Mannose 6-phosphate  (cytosol)
   Genes: SOK_RS18140

8. L-rhamnose isomerase, EC 5.3.1.14
   L-Rhamnose <-> L-Rhamnulose  (cytosol)
   Genes: SOK_RS08600

9. rhamnulokinase, EC 2.7.1.5
   ATP + L-Rhamnulose -> ADP + H+ + L-Rhamnulose 1-phosphate  (cytosol)
   Genes: SOK_RS08595

10. xylose isomerase, EC 5.3.1.5
   D-glucose <-> D-Fructose  (cytosol)
   Genes: SOK_RS09355

11. Hexokinase (D-Fructose:ATP), EC 2.7.1.1, 2.7.1.4
   ATP + D-Fructose -> ADP + D-Fructose 6-phosphate + H+  (cytosol)

Genes: SOK_RS12370, SOK_RS08500, SOK_RS18750, SOK_RS18140, SOK_RS08600, SOK_RS08595, SOK_RS08605, SOK_RS05745, SOK_RS09355